Tyrosine, Tryptophan, and Phenylalanine Metabolism in an organism or community that the file does not name
Subsystem of SRR9222477.asm1 (Gibbons-Lab/2021_microbiome_course_data), a genome-scale metabolic model of an organism or community that the file does not name. It holds 21 reactions and 27 genes.
The model file names no subsystems; reactions are grouped by the subsystem or pathway that their identifiers have in BiGG, VMH, KEGG or MetaCyc, so a group may be only a fragment of its pathway.

reaction | equation | compartment | EC | gene rule | PMID
Aldehyde dehydrogenase  indole 3 acetaldehyde  NADP | H2O + Indole 3 acetaldehyde + NADP+ → 2 H+ + Indole 3 acetate + NADPH | cytosol | 1.2.1.5 | k141_128_11 or k141_99_114 | -
3-deoxy-D-arabino-heptulosonate 7-phosphate synthetase | D-Erythrose 4-phosphate + H2O + Phosphoenolpyruvate → 2-Dehydro-3-deoxy-D-arabino-heptonate 7-phosphate + Phosphate | cytosol | 2.5.1.54 | k141_166_5 or k141_69_53 | -
3-dehydroquinate synthase | 2-Dehydro-3-deoxy-D-arabino-heptonate 7-phosphate → 3-Dehydroquinate + Phosphate | cytosol | 4.2.3.4 | k141_141_8 | -
3-dehydroquinate dehydratase, irreversible | 3-Dehydroquinate → 3-Dehydroshikimate + H2O | cytosol | 4.2.1.10 | k141_141_8 or k141_53_228 or k141_72_7 | -
Shikimate dehydrogenase | 3-Dehydroshikimate + H+ + NADPH ⇌ NADP+ + Shikimate | cytosol | 1.1.1.25, 1.1.1.282 | k141_128_53 or k141_141_8 | -
Shikimate kinase | ATP + Shikimate → ADP + H+ + Shikimate 5-phosphate | cytosol | 2.7.1.71 | k141_141_8 or k141_71_124 | -
3-phosphoshikimate 1-carboxyvinyltransferase | Phosphoenolpyruvate + Shikimate 5-phosphate ⇌ 5-O-(1-Carboxyvinyl)-3-phosphoshikimate + Phosphate | cytosol | 2.5.1.19 | k141_128_14 or k141_141_8 or k141_53_276 | -
Chorismate synthase | 5-O-(1-Carboxyvinyl)-3-phosphoshikimate → Chorismate + Phosphate | cytosol | 4.2.3.5 | k141_21_53 | -
Anthranilate synthase | Chorismate + L-Glutamine → Anthranilate + L-Glutamate + H+ + Pyruvate | cytosol | 4.1.3.27 | k141_188_17 or k141_188_18 or (k141_115_54 and k141_188_18) or (k141_188_16 and k141_188_18) or (k141_188_17 and k141_188_18) | -
Anthranilate phosphoribosyltransferase | Anthranilate + 5-Phospho-alpha-D-ribose 1-diphosphate → Diphosphate + N-(5-Phospho-D-ribosyl)anthranilate | cytosol | 2.4.2.18 | k141_188_16 or k141_188_17 or k141_188_18 | -
Phosphoribosylanthranilate isomerase (irreversible) | N-(5-Phospho-D-ribosyl)anthranilate → 1-(2-Carboxyphenylamino)-1-deoxy-D-ribulose 5-phosphate | cytosol | 5.3.1.24 | k141_188_14 or k141_188_15 or k141_61_56 | -
Indole-3-glycerol-phosphate synthase | 1-(2-Carboxyphenylamino)-1-deoxy-D-ribulose 5-phosphate + H+ → C'-(3-Indolyl)-glycerol 3-phosphate + CO2 + H2O | cytosol | 4.1.1.48 | k141_188_14 or k141_188_15 or k141_188_17 | -
Tryptophan synthase (indoleglycerol phosphate) | C'-(3-Indolyl)-glycerol 3-phosphate + L-Serine → Glyceraldehyde 3-phosphate + H2O + L-Tryptophan | cytosol | 4.2.1.20 | k141_188_13 or k141_188_19 or (k141_188_13 and k141_188_19) or (k141_188_13 and k141_53_205) or (k141_188_13 and k141_188_19 and k141_53_205) | -
Tryptophan synthase (indoleglycerol phosphate) | C'-(3-Indolyl)-glycerol 3-phosphate → Glyceraldehyde 3-phosphate + Indole | cytosol | 4.1.2.8, 4.2.1.20 | k141_188_13 or k141_188_19 or (k141_188_13 and k141_188_19) | -
Tryptophan synthase (indole) | Indole + L-Serine → H2O + L-Tryptophan | cytosol | 4.2.1.122, 4.2.1.20 | k141_188_19 or k141_53_205 or (k141_188_13 and k141_188_19) | -
Phenylalanine transaminase | 2-Oxoglutarate + L-Phenylalanine ⇌ L-Glutamate + Phenylpyruvate | cytosol | 2.6.1.1, 2.6.1.5, 2.6.1.57, 2.6.1.9 | k141_128_46 or k141_42_14 or k141_57_36 or k141_71_193 | -
Tyrosine transaminase | 2-Oxoglutarate + L-Tyrosine ⇌ 3-(4-Hydroxyphenyl)pyruvate + L-Glutamate | cytosol | 2.6.1.1, 2.6.1.5, 2.6.1.57, 2.6.1.9 | k141_128_46 or k141_42_14 or k141_57_36 or k141_71_193 | -
Tyrosine transaminase  irreversible | 3-(4-Hydroxyphenyl)pyruvate + L-Glutamate → 2-Oxoglutarate + L-Tyrosine | cytosol | 2.6.1.1, 2.6.1.5, 2.6.1.57, 2.6.1.9 | k141_42_14 or k141_57_36 | -
Chorismate mutase | Chorismate → Prephenate | cytosol | 5.4.99.5 | k141_166_3 or k141_166_5 or k141_69_53 | -
Prephenate dehydrogenase | NAD+ + Prephenate → 3-(4-Hydroxyphenyl)pyruvate + CO2 + NADH | cytosol | 1.3.1.12 | k141_128_14 | -
Prephenate dehydratase | H+ + Prephenate → CO2 + H2O + Phenylpyruvate | cytosol | 4.2.1.51, 4.2.1.91 | k141_166_3 or k141_166_5 | -

Genes: k141_128_11, k141_99_114, k141_188_16, k141_188_17, k141_188_18, k141_115_54, k141_166_3, k141_166_5, k141_69_53, k141_21_53, k141_141_8, k141_53_228, k141_72_7, k141_188_14, k141_188_15, k141_128_46, k141_42_14, k141_57_36, k141_71_193, k141_128_14, k141_61_56, k141_53_276, k141_128_53, k141_71_124, k141_188_13, k141_188_19, k141_53_205